One subsystem of BiGGr 562_5742, a genome-scale metabolic model of Escherichia coli (genome 562.5742): 19 reactions and 25 genes.
The model file names no subsystems; reactions are grouped by the subsystem or pathway that their identifiers have in BiGG, VMH, KEGG or MetaCyc, so a group may be only a fragment of its pathway.

- H2O + N-(3-carboxylatopropionyl)-LL-2,6-diaminopimelate(2-) -> (2S,6S)-2,6-diaminopimelic acid dizwitterion + succinate(2-) in the cytosol. succinyl-diaminopimelate desuccinylase (EC 3.5.1.18), encoded by MNFGAFFD_03320.
- (2S,6S)-2,6-diaminopimelic acid dizwitterion <-> meso-2,6-diaminopimelic acid dizwitterion in the cytosol. diaminopimelate epimerase (EC 5.1.1.7), encoded by MNFGAFFD_00110.
- meso-2,6-diaminopimelic acid dizwitterion + hydron -> CO2 + L-lysinium(1+) in the cytosol. diaminopimelate decarboxylase (EC 4.1.1.20), encoded by MNFGAFFD_03692.
- L-lysinium(1+) <-> (3S)-3,6-diammoniohexanoate in the cytosol. lysine 2,3-aminomutase (EC 5.4.3.2), encoded by MNFGAFFD_00485.
- hydron + L-lysinium(1+) -> cadaverine(2+) + CO2 in the cytosol. lysine decarboxylase (EC 4.1.1.18), encoded by MNFGAFFD_00935 or MNFGAFFD_00469.
- ATP(4-) + L-homoserine -> ADP(3-) + hydron + O-phosphonato-L-homoserine(2-) in the cytosol. homoserine kinase (EC 2.7.1.39), encoded by MNFGAFFD_00732.
- L-aspartate(1-) + ATP(4-) <-> 4-phosphonato-L-aspartic acid(2-) + ADP(3-) in the cytosol. aspartate kinase (EC 2.7.2.4), encoded by MNFGAFFD_00731 or MNFGAFFD_00270 or MNFGAFFD_00357.
- L-aspartic acid 4-semialdehyde + NADP(3-) + phosphate <-> 4-phosphonato-L-aspartic acid(2-) + hydron + NADPH(4-) in the cytosol. aspartate-semialdehyde dehydrogenase (EC 1.2.1.11), encoded by MNFGAFFD_04366.
- (S)-2,3-dihydrodipicolinate(2-) + hydron + NADPH(4-) -> NADP(3-) + (S)-2,3,4,5-tetrahydrodipicolinate(2-) in the cytosol. dihydrodipicolinate reductase (NADPH) (EC 1.3.1.26), encoded by MNFGAFFD_00761.
- L-homoserine + NADP(3-) <-> L-aspartic acid 4-semialdehyde + hydron + NADPH(4-) in the cytosol. homoserine dehydrogenase (NADPH) (EC 1.1.1.3), encoded by MNFGAFFD_00270 or MNFGAFFD_00731.
- L-aspartic acid 4-semialdehyde + pyruvate -> (S)-2,3-dihydrodipicolinate(2-) + 2 H2O + hydron in the cytosol. dihydrodipicolinate synthase, encoded by MNFGAFFD_03330.
- L-allothreonine zwitterion + NADP(3-) <-> L-2-amino-3-oxobutanoic acid + hydron + NADPH(4-) in the cytosol. L-allo-threonine dehydrogenase (EC 1.1.1.381), encoded by MNFGAFFD_02318.
- L-2-amino-3-oxobutanoic acid + hydron -> ammonioacetone + CO2 in the cytosol. L-2-amino-3-oxobutanoate decarboxylation (spontaneous) (EC 1.1.1.381), spontaneous (no gene).
- ammonioacetone + hydron + NADH(2-) <-> (2R)-2-hydroxypropylammonium + NAD(1-) in the cytosol. aminopropanol dehydrogenase reversible (EC 1.1.1.75, 2.3.1.37), encoded by MNFGAFFD_00275.
- H2O + succinyl-CoA(5-) + (S)-2,3,4,5-tetrahydrodipicolinate(2-) -> coenzyme A(4-) + L-2-succinylamino-6-oxoheptanedioate(3-) in the cytosol. tetrahydrodipicolinate succinylase (EC 2.3.1.117), encoded by MNFGAFFD_00914.
- 2-oxoglutarate(2-) + N-(3-carboxylatopropionyl)-LL-2,6-diaminopimelate(2-) <-> L-glutamate(1-) + L-2-succinylamino-6-oxoheptanedioate(3-) in the cytosol. succinyldiaminopimelate transaminase (EC 2.6.1.17), encoded by MNFGAFFD_04296 or MNFGAFFD_02102 or MNFGAFFD_02493 or MNFGAFFD_03486 or MNFGAFFD_01644.
- H2O + O-phosphonato-L-threonine(2-) -> phosphate + L-threonine zwitterion in the periplasm. phospho-L-threonine phosphatase (periplasmic) (EC 3.1.3), encoded by MNFGAFFD_00390 or MNFGAFFD_01100.
- L-allothreonine zwitterion -> acetaldehyde + glycine in the cytosol. L-allo-Threonine Aldolase, encoded by MNFGAFFD_03406 or MNFGAFFD_01607.
- L-threonine zwitterion -> acetaldehyde + glycine in the cytosol. Threonine aldolase (EC 4.1.2.48, 4.1.2.5), encoded by MNFGAFFD_03406 or MNFGAFFD_01607.

Genes: MNFGAFFD_00485, MNFGAFFD_03320, MNFGAFFD_00110, MNFGAFFD_00761, MNFGAFFD_00732, MNFGAFFD_04296, MNFGAFFD_02102, MNFGAFFD_02493, MNFGAFFD_03486, MNFGAFFD_01644, MNFGAFFD_03330, MNFGAFFD_00731, MNFGAFFD_00270, MNFGAFFD_00357, MNFGAFFD_04366, MNFGAFFD_03692, MNFGAFFD_00390, MNFGAFFD_01100, MNFGAFFD_00935, MNFGAFFD_00469, MNFGAFFD_00914, MNFGAFFD_03406, MNFGAFFD_01607, MNFGAFFD_02318, MNFGAFFD_00275

Subsystem: Threonine and Lysine Metabolism